One subsystem of 861.5 (emmamglass/PATHGENN), a genome-scale metabolic model of Fusobacterium ulcerans: 4 reactions and 8 genes.
The model file names no subsystems; reactions are grouped by the subsystem or pathway that their identifiers have in BiGG, VMH, KEGG or MetaCyc, so a group may be only a fragment of its pathway.
The model names genes by KEGG entries, such as ful:C4N20_00480. These are probably homologs, not this organism's own genes.

- L-Glutamate <-> D-Glutamate in the cytosol. Glutamate Racemase (EC 5.1.1.3), encoded by ful:C4N20_00480 or ful:C4N20_09060 or ful:C4N20_02645.
- UDP-N-acetylmuramoyl-L-alanine + ATP + D-Glutamate -> UDP-N-acetylmuramoyl-L-alanyl-D-glutamate + ADP + Phosphate + H+ in the cytosol. UDP-N-acetylmuramoyl-L-alanine:D-glutamate ligase(ADP-forming) (EC 6.3.2.9), encoded by ful:C4N20_06440.
- D-Glutamine + H2O -> NH3 + D-Glutamate in the cytosol. D-Glutamine amidohydrolase (EC 3.5.1.2, 3.5.1.35, 3.5.1.38), encoded by ful:C4N20_08485 or aol:S58_44890 or fto:X557_09730.
- ATP + L-Alanine + UDP-MurNAc -> UDP-N-acetylmuramoyl-L-alanine + ADP + Phosphate + H+ in the cytosol. UDP-N-acetylmuramate:L-alanine ligase (ADP-forming) (EC 6.3.2.8), encoded by ful:C4N20_06450.

Genes: ful:C4N20_00480, ful:C4N20_09060, ful:C4N20_02645, ful:C4N20_08485, aol:S58_44890, fto:X557_09730, ful:C4N20_06450, ful:C4N20_06440

Subsystem: D-Glutamine and D-glutamate metabolism